445971.6 (emmamglass/ProbioticsAndWomensHealth): Glyoxylate and dicarboxylate metabolism
Organism: Anaerofustis stercorihominis DSM 17244
5 reactions and 15 genes.
The model file names no subsystems; reactions are grouped by the subsystem or pathway that their identifiers have in BiGG, VMH, KEGG or MetaCyc, so a group may be only a fragment of its pathway.
Identifiers like sul:SYO3AOP1_0030 are KEGG genes, often of other species, which seem to stand in for this genome's matching genes.

1. Nad+ Oxidoreductase, EC 1.17.1.9, 1.2.1.2
   Formate + NAD => NADH + CO2  (cytosol)
   Genes: sul:SYO3AOP1_0030 or psf:PSE_3730

2. Aminomethyltransferase, EC 1.4.4.2, 1.8.1.4, 2.1.2.10
   NAD + Glycine + Tetrahydrofolate <=> NADH + CO2 + NH3 + 5-10-Methylenetetrahydrofolate  (cytosol)
   Genes: cmiu:B1H56_07350 or csq:CSCA_2261 or lte:JMUB4039_0651

3. (3R)-3-Hydroxybutanoyl-CoA hydro-lyase, EC 4.2.1.55
   (R)-3-Hydroxybutanoyl-CoA <=> H2O + Crotonyl-CoA  (cytosol)
   Genes: meg:DKB62_07640

4. D-Ribulose 1,5-bisphosphate carboxy-lyase (dimerizing), EC 4.1.1.-, 4.1.1.39
   D-Ribulose 1,5-bisphosphate + O2 => 2 H+ + 3-Phosphoglycerate + 2-Phosphoglycolate  (cytosol)
   Genes: plm:Plim_1373

5. Phosphoglycolate Phosphatase, Glyoxysomal, EC 3.1.3.18
   H2O + 2-Phosphoglycolate => Phosphate + Glycolate  (cytosol)
   Genes: cbut:ATN24_07960 or cdf:CD630_36050 or apib:G8C43_04045 or cbe:Cbei_2326 or elm:ELI_0365 or ccb:Clocel_1086 or ccel:CCDG5_0345 or ruk:A4V00_10210

Genes: cbut:ATN24_07960, cdf:CD630_36050, apib:G8C43_04045, cbe:Cbei_2326, elm:ELI_0365, ccb:Clocel_1086, ccel:CCDG5_0345, ruk:A4V00_10210, sul:SYO3AOP1_0030, psf:PSE_3730, cmiu:B1H56_07350, csq:CSCA_2261, lte:JMUB4039_0651, meg:DKB62_07640, plm:Plim_1373